One subsystem of AGORA2 Enterococcus pallens DSM 15690, a genome-scale metabolic model of Enterococcus pallens DSM 15690, version 2.01: 8 reactions and 15 genes.

- L-alanine + glyoxylate → Glycine + Pyruvate in the cytosol. Alanine glyoxylate aminotransferase (irreversible) (EC 2.6.1.44), encoded by RV10_RS18945 and RV10_RS18945.
- L-alanine + Water + Nicotinamide adenine dinucleotide ⇌ proton + Nicotinamide adenine dinucleotide - reduced + Ammonium + Pyruvate in the cytosol. Alanine dehydrogenase (EC 1.4.1.1), encoded by RV10_RS03000.
- L-alanine ⇌ D-alanine in the cytosol. Alanine Racemase (EC 5.1.1.1), encoded by RV10_RS13005 or RV10_RS17610.
- 2 D-alanine + ATP → ADP + D-Alanyl-D-alanine + proton + hydrogenphosphate in the cytosol. D-alanine--D-alanine ligase (EC 6.3.2.4), no gene assigned.
- L-asparagine + Water → L-aspartate + Ammonium in the cytosol. L-Asparagine Amidohydrolase / Cyanoamino Acid Metabolism / Nitrogen Metabolism Ec:3.5.1.1 Ec:3.5.1.38, encoded by RV10_RS04695.
- L-aspartate + ATP + L-citrulline → AMP + N(omega)-(L-Arginino)succinate + proton + Diphosphate in the cytosol. Argininosuccinate Synthase (EC 6.3.4.5), encoded by RV10_RS16535.
- N(omega)-(L-Arginino)succinate ⇌ L-arginine + Fumarate in the cytosol. Argininosuccinate Lyase (EC 4.3.2.1), encoded by RV10_RS16530 or RV10_RS19055.
- 2-Oxoglutarate + L-aspartate ⇌ L-glutamate + Oxaloacetate in the cytosol. Aspartate Transaminase (EC 2.6.1.1), encoded by RV10_RS08025 or RV10_RS22185 or RV10_RS06375 or RV10_RS00085 or RV10_RS08810 or RV10_RS11120 or RV10_RS22320.

Subsystem: Alanine and aspartate metabolism